One subsystem of 180332.6 (emmamglass/ProbioticsAndWomensHealth), a genome-scale metabolic model of Robinsoniella peoriensis: 10 reactions and 5 genes.
The model file names no subsystems; reactions are grouped by the subsystem or pathway that their identifiers have in BiGG, VMH, KEGG or MetaCyc, so a group may be only a fragment of its pathway.
Identifiers like sphy:CHN51_06800 are KEGG genes, often of other species, which seem to stand in for this genome's matching genes.

- 2-Hydroxy-5-methyl-cis,cis-muconic semialdehyde + H2O → 2-Hydroxy-cis-hex-2,4-dienoate + Formate + H+ in the cytosol. 2-Hydroxy-5-methyl-cis,cis-muconic-semialdehyde formylhydrolase (EC 3.7.1.9), encoded by sphy:CHN51_06800 or bts:Btus_2330.
- NAD + CoA + Propanal ⇌ NADH + H+ + Propionyl-CoA in the cytosol. Propanal:Nad+ Oxidoreductase (Coa-Acylating) (EC 1.2.1.-, 1.2.1.87), encoded by acel:acsn021_21700.
- Toluate + NADPH + O2 + H+ → NADP + 4-Methylcyclohexa-3,5-diene-1,2-cis-diol-1-carboxylic acid in the cytosol. rxn03603 (EC 1.14.12.-), encoded by afa:UZ73_17875.
- 4-Methylcyclohexa-3,5-diene-1,2-cis-diol-1-carboxylic acid + NAD → 4-Methylcatechol + NADH + CO2 in the cytosol. Cis-1,2-Dihydroxy-4-Methylcyclohexa-3,5-Diene-1-Carboxylate:Nad+ Oxidoreductase (Decarboxylating) (EC 1.3.1.67), encoded by ano:RR32_12270.
- NADP + 4-Methylcyclohexa-3,5-diene-1,2-cis-diol-1-carboxylic acid → NADPH + CO2 + 4-Methylcatechol in the cytosol. Cis-1,2-Dihydroxy-4-Methylcyclohexa-3,5-Diene-1-Carboxylate:Nadp+ Oxidoreductase (Decarboxylating) (EC 1.3.1.67), encoded by ano:RR32_12270.
- o-Toluate + NADH + O2 + H+ → NAD + 1,2-Dihydroxy-6-methylcyclohexa-3,5-dienecarboxylate in the cytosol. rxn03728 (EC 1.14.12.-), encoded by afa:UZ73_17875.
- 1,2-Dihydroxy-6-methylcyclohexa-3,5-dienecarboxylate + NAD → 3-Methylcatechol + NADH + CO2 in the cytosol. 1,2-Dihydroxy-6-Methylcyclohexa-3,5-Dienecarboxylate:Nad+ Oxidoreductase (Decarboxylating) (EC 1.3.1.68), encoded by ano:RR32_12270.
- NADH + O2 + H+ + Toluate → 4-Methylcyclohexa-3,5-diene-1,2-cis-diol-1-carboxylic acid + NAD in the cytosol. benzoate 1,2-dioxygenase (EC 1.14.12.-), encoded by afa:UZ73_17875.
- m-toluate + NADH + O2 + H+ → NAD + 1,2-Dihydroxy-3-methylcyclohexa-3,5-dienecarboxylate in the cytosol. benzoate 1,2-dioxygenase (EC 1.14.12.-), encoded by afa:UZ73_17875.
- 1,2-Dihydroxy-3-methylcyclohexa-3,5-dienecarboxylate + NAD → NADH + CO2 + 3-Methylcatechol in the cytosol. 1,6-Dihydroxy-5-Methylcyclohexa-2,4-Dienecarboxylate:Nad+ Oxidoreductase (Decarboxylating) (EC 1.3.1.-), encoded by ano:RR32_12270.

Genes: sphy:CHN51_06800, bts:Btus_2330, ano:RR32_12270, acel:acsn021_21700, afa:UZ73_17875

Subsystem: Xylene degradation